Cardiolipin Biosynthesis CL(14:0/i-17:0/18:2(9Z,11Z)/a-25:0) (SMP0203835)

Organism: Homo sapiens
Category: Metabolic

Description:
Cardiolipin (CL) is an important component of the inner mitochondrial membrane where it constitutes about 20% of the total lipid composition. It is essential for the optimal function of numerous enzymes that are involved in mitochondrial energy metabolism (Wikipedia). Cardiolipin biosynthesis occurs mainly in the mitochondria, but there also exists an alternative synthesis route for CDP-diacylglycerol that takes place in the endoplasmic reticulum. This second route may supplement this pathway. All membrane-localized enzymes are coloured dark green in the image. First, dihydroxyacetone phosphate (or glycerone phosphate) from glycolysis is used by the cytosolic enzyme glycerol-3-phosphate dehydrogenase [NAD(+)] to synthesize sn-glycerol 3-phosphate. Second, the mitochondrial outer membrane enzyme glycerol-3-phosphate acyltransferase esterifies an acyl-group to the sn-1 position of sn-glycerol 3-phosphate to form 1-acyl-sn-glycerol 3-phosphate (lysophosphatidic acid or LPA). Third, the enzyme 1-acyl-sn-glycerol-3-phosphate acyltransferase converts LPA into phosphatidic acid (PA or 1,2-diacyl-sn-glycerol 3-phosphate) by esterifying an acyl-group to the sn-2 position of the glycerol backbone. PA is then transferred to the inner mitochondrial membrane to continue cardiolipin synthesis. Fourth, magnesium-dependent phosphatidate cytidylyltransferase catalyzes the conversion of PA into CDP-diacylglycerol. Fifth, CDP-diacylglycerol--glycerol-3-phosphate 3-phosphatidyltransferase synthesizes phosphatidylglycerophosphate (PGP). Sixth, phosphatidylglycerophosphatase and protein-tyrosine phosphatase dephosphorylates PGP to form phosphatidylglycerol (PG). Last, cardiolipin synthase catalyzes the synthesis of cardiolipin by transferring a phosphatidyl group from a second CDP-diacylglycerol to PG. It requires a divalent metal cation cofactor.

Proteins:
Glycerol-3-phosphate dehydrogenase [NAD(+)], cytoplasmic (GPD1, P21695); 1-Acyl-sn-glycerol-3-phosphate acyltransferase epsilon (AGPAT5, Q9NUQ2); Phosphatidate cytidylyltransferase 2 (CDS2, O95674); CDP-diacylglycerol--glycerol-3-phosphate 3-phosphatidyltransferase, mitochondrial (PGS1, Q32NB8); Phosphatidylglycerophosphatase and protein-tyrosine phosphatase 1 (PTPMT1, Q8WUK0); Cardiolipin synthase (CRLS1, Q9UJA2); Glycerol-3-phosphate acyltransferase

Genes in the diagram:
GPAM

Metabolites:
CDP-DG(18:2(9Z,11Z)/a-25:0); Coenzyme A; Cytidine monophosphate; Cytidine triphosphate; Dihydroxyacetone phosphate; Glycerol 3-phosphate; Hydrogen Ion; Isoheptadecanoyl-CoA; LysoPA(14:0/0:0); NAD; NADH; PA(14:0/i-17:0); PG(16:0/16:0); Phosphate; Pyrophosphate; Tetradecanoyl-CoA ; Water

Reactions among these elements:
1. Dihydroxyacetone phosphate + NADH => Glycerol 3-phosphate + NAD; enzyme: Glycerol-3-phosphate dehydrogenase [NAD(+)], cytoplasmic (GPD1)
2. Tetradecanoyl-CoA  + Glycerol 3-phosphate => Coenzyme A + LysoPA(14:0/0:0); enzyme: Glycerol-3-phosphate acyltransferase (GPAM), glycerol-3-phosphate acyltransferase

References:
PMID 16678169, PMID 21173190, PMID 22409430, PMID 18238778, PMID 16460752, PMID 24549054, PMID 7772607, PMID 14702039, PMID 17974005